One subsystem of AGORA2 Escherichia coli O26 H11 str CVM10224, a genome-scale metabolic model of Escherichia coli O26 H11 str CVM10224, version 2.01: 18 reactions and 16 genes.

1. L-aspartate oxidase, EC 1.4.3.16
   L-aspartate + Water + O2 => Hydrogen peroxide + Ammonium + Oxaloacetate  (cytosol)
   Genes: BC18_RS26420

2. L-aspartate oxidase, EC 1.4.3.16
   L-aspartate + Fumarate => proton + Iminoaspartate + Succinate  (cytosol)

3. quinolinate synthase, EC 4.1.99.-
   Dihydroxyacetone phosphate + Iminoaspartate => 2 Water + hydrogenphosphate + quinolinate(2-)  (cytosol)
   Genes: 1165953.3.2124.peg

4. Nicotinate-Nucleotide Diphosphorylase (Carboxylating), EC 2.4.2.19
   2 proton + 5-Phospho-alpha-D-ribose 1-diphosphate + quinolinate(2-) => Carbon dioxide + Nicotinate D-ribonucleotide + Diphosphate  (cytosol)
   Genes: 1165953.3.988.peg

5. Nicotinate-Nucleotide Adenylyltransferase, EC 2.7.7.1, 2.7.7.18
   ATP + proton + Nicotinate D-ribonucleotide => Deamino-NAD+ + Diphosphate  (cytosol)
   Genes: 1165953.3.1237.peg

6. NAD synthase (nh3), EC 6.3.1.5, 6.3.5.1
   ATP + Deamino-NAD+ + Ammonium => AMP + proton + Nicotinamide adenine dinucleotide + Diphosphate  (cytosol)
   Genes: 1165953.3.5001.peg

7. Nicotinate-nucleotide dimethylbenzimidazole phosphoribosyltransferase, EC 2.4.2.21
   5,6-Dimethylbenzimidazole + Nicotinate D-ribonucleotide => N1-(5-Phospho-alpha-D-ribosyl)-5,6-dimethylbenzimidazole + proton + Nicotinate  (cytosol)
   Genes: BC18_RS12390

8. NAPRTase, EC 2.4.2.11
   proton + Nicotinate + 5-Phospho-alpha-D-ribose 1-diphosphate => Nicotinate D-ribonucleotide + Diphosphate  (cytosol)
   Genes: BC18_RS10165

9. Nicotinate D-Ribonucleotide Phosphohydrolase, EC 3.1.3.-, 3.1.3.5
   Water + Nicotinate D-ribonucleotide => Nicotinate D-ribonucleoside + hydrogenphosphate  (cytosol)
   Genes: BC18_RS06365

10. nucleotide phosphatase, EC 2.4.2.1
   proton + Nicotinate + alpha-D-Ribose 1-phosphate <=> Nicotinate D-ribonucleoside + hydrogenphosphate  (cytosol)
   Genes: BC18_RS10120

11. L-aspartate oxidase, EC 1.4.3.16
   L-aspartate + O2 => Hydrogen peroxide + proton + Iminoaspartate  (cytosol)
   Genes: 1165953.3.14.peg

12. NAD Kinase, EC 2.7.1.23
   ATP + Nicotinamide adenine dinucleotide => ADP + proton + Nicotinamide adenine dinucleotide phosphate  (cytosol)
   Genes: BC18_RS06555

13. NAD kinase (dTTP), EC 2.7.1.23
   dTTP + Nicotinamide adenine dinucleotide => dTDP + proton + Nicotinamide adenine dinucleotide phosphate  (cytosol)
   Genes: BC18_RS06555

14. nicotinamide-nucleotide adenylyltransferase, EC 2.7.7.1, 2.7.7.18
   ATP + proton + NMN => Nicotinamide adenine dinucleotide + Diphosphate  (cytosol)
   Genes: BC18_RS10090

15. NMN phosphatase, EC 3.1.3.2
   ADP + proton + NMN => ATP + N-Ribosylnicotinamide  (cytosol)
   Genes: BC18_RS10090

16. Purine-Nucleoside Phosphorylase, EC 2.4.2.-, 2.4.2.1
   hydrogenphosphate + N-Ribosylnicotinamide <=> proton + Nicotinamide + alpha-D-Ribose 1-phosphate  (cytosol)
   Genes: BC18_RS10120

17. nicotinamidase, EC 3.5.1.19
   Water + Nicotinamide => Nicotinate + Ammonium  (cytosol)
   Genes: BC18_RS01755

18. NAD(P) transhydrogenase (B-specific), EC 1.6.1.1
   Nicotinamide adenine dinucleotide + Nicotinamide adenine dinucleotide phosphate - reduced <=> Nicotinamide adenine dinucleotide - reduced + Nicotinamide adenine dinucleotide phosphate  (cytosol)
   Genes: BC18_RS04350 or BC18_RS05780 or BC18_RS05785

Subsystem: NAD metabolism